One subsystem of BL (cumbof/muODE), a genome-scale metabolic model of an organism or community that the file does not name: 6 reactions and 2 genes.

1. alpha-D-Glucose 1-phosphate 1,6-phosphomutase, EC 5.4.2.2
   Glucose-1-phosphate <=> D-glucose-6-phosphate  (cytosol)
   Genes: CP001095_1_2245
   KEGG R08639; MetaNetX MNXR102548

2. D-Ribose 1,5-phosphomutase, EC 5.4.2.2
   Ribose 1-phosphate <=> ribose-5-phosphate  (cytosol)
   Genes: CP001095_1_2245
   MetaNetX MNXR106810

3. dTDPglucose 4,6-hydro-lyase, EC 4.2.1.46
   dTDPglucose => H2O + dTDP-4-oxo-6-deoxy-D-glucose  (cytosol)
   Genes: CP001095_1_2452
   KEGG R06513; MetaNetX MNXR104761

4. alpha-D-Hexose 1-phosphate 1,6-phosphomutase, EC 5.4.2.2
   alpha-D-Hexose 1-phosphate <=> alpha-D-Hexose 6-phosphate  (cytosol)
   Genes: CP001095_1_2245
   KEGG R03319; MetaNetX MNXR108091

5. alpha-D-glucose 1,6-phosphomutase, EC 5.4.2.2
   Glucose-1-phosphate <=> beta-D-Glucose 6-phosphate  (cytosol)
   Genes: CP001095_1_2245

6. D-Ribose 1,5-phosphomutase, EC 5.4.2.2
   Ribose 1-phosphate <=> alpha-D-Ribose 5-phosphate  (cytosol)
   Genes: CP001095_1_2245

Genes: CP001095_1_2245, CP001095_1_2452

Subsystem: dTDP-L-rhamnose biosynthesis